One subsystem of Vibrio vulnificus YJ016 (ModelSEED/ProjectNotebooks), a genome-scale metabolic model of Vibrio vulnificus YJ016: 4 reactions and 4 genes.
The model file names no subsystems; reactions are grouped by the subsystem or pathway that their identifiers have in BiGG, VMH, KEGG or MetaCyc, so a group may be only a fragment of its pathway.

1. rxn01203, EC 4.1.2.-
   2,4-Dihydroxyhept-2-enedioate => 4-Oxobutanoate + Pyruvate  (cytosol)
   Genes: peg_1650

2. 3,4-Dihydroxyphenylacetate:oxygen 2,3-oxidoreductase (decyclizing), EC 1.13.11.15
   Homoprotocatechuate + O2 => H+ + 5-Carboxymethyl-2-hydroxymuconic semialdehyde  (cytosol)
   Genes: peg_1656

3. 5-carboxymethyl-2-hydroxymuconic-semialdehyde:NAD+ oxidoreductase, EC 1.1.1.312, 1.2.1.45, 1.2.1.60
   H2O + 5-Carboxymethyl-2-hydroxymuconic semialdehyde + NAD <=> 2 H+ + 5-Carboxymethyl-2-hydroxymuconate + NADH  (cytosol)
   Genes: peg_1653

4. 5-Carboxymethyl-2-hydroxymuconate, EC 5.3.3.10
   5-Carboxymethyl-2-hydroxymuconate <=> 5-Carboxy-2-oxohept-3-enedioate  (cytosol)
   Genes: peg_1654

Subsystem: Tyrosine metabolism